One subsystem of Diaphorobacter-nitroreducens (paromita98/RECONSTRUCTION-OF-GENOME-SCALE-METABOLIC-MODEL), a genome-scale metabolic model of Diaphorobacter nitroreducens: 4 reactions and 1 gene.

1. L-tyrosine carboxy-lyase (tyramine-forming), EC 4.1.1.28, 4.1.1.25
   H+ + L-Tyrosine -> CO2 + Tyramine  (cytosol)
   KEGG R00736; MetaNetX MNXR104990

2. 3,4-Dihydroxy-L-phenylalanine carboxy-lyase, EC 4.1.1.28, 4.1.1.25
   H+ + L-Dopa -> CO2 + Dopamine  (cytosol)
   KEGG R02080; MetaNetX MNXR107302

3. S-Adenosyl-L-homocysteine:N-acetylserotonin O-methyltransferase, EC 2.1.1.4
   S-Adenosyl-L-methionine + N-Acetylserotonin <-> H+ + S-Adenosyl-homocysteine + Melatonin  (cytosol)
   Genes: NZ_CP016278_1_3803933_3805087
   KEGG R03130; MetaNetX MNXR107969

4. S-Adenosyl-L-methionine:N-acetylserotonin O-methyltransferase, EC 2.1.1.4
   S-Adenosyl-L-methionine + 5-Hydroxyindoleacetate <-> H+ + S-Adenosyl-homocysteine + 5-Methoxyindoleacetate  (cytosol)
   Genes: NZ_CP016278_1_3803933_3805087
   KEGG R04905; MetaNetX MNXR109207

Subsystem: serotonin and melatonin biosynthesis